Pentose and glucuronate interconversions in Lactobacillus pasteurii DSM 23907 = CRBIP 24.76
Subsystem of Lactobacillus pasteurii DSM 23907 = CRBIP 24.76 (Tjmoutinho/Lactobacillus), a genome-scale metabolic model of Lactobacillus pasteurii DSM 23907 = CRBIP 24.76. It holds 8 reactions and 9 genes.
The model file names no subsystems; reactions are grouped by the subsystem or pathway that their identifiers have in BiGG, VMH, KEGG or MetaCyc, so a group may be only a fragment of its pathway.

- Xylose <=> D-Lyxulose in the cytosol. D-xylose aldose-ketose-isomerase (EC 5.3.1.5), encoded by 1423790_._3_._peg_._444.
- UTP + Glucose-1-phosphate <=> PPi + UDP-glucose in the cytosol. UTP:alpha-D-glucose-1-phosphate uridylyltransferase (EC 2.7.7.9), encoded by 1423790_._3_._peg_._1411.
- H2O + Digalacturonate <=> 2 D-Galacturonate in the cytosol. rxn05122 (EC 3.2.1.67), encoded by 1423790_._3_._peg_._1152.
- NAD + 2-keto-3-deoxygluconate <=> NADH + H+ + 2,5-Diketo-3-deoxy-D-gluconate in the cytosol. 2-Dehydro-3-deoxy-D-gluconate:NAD+ 5-oxidoreductase (EC 1.1.1.125, 1.1.1.127), encoded by 1423790_._3_._peg_._1557 or 1423790_._3_._peg_._1557.
- L-ribulose-5-phosphate <=> L-Xylulose 5-phosphate in the cytosol. L-ribulose-5-phosphate 3-epimerase (EC 5.-.-.-, 5.1.3.1, 5.1.3.22), encoded by 1423790_._3_._peg_._694.
- NADP + L-Lyxitol <=> NADPH + H+ + L-Arabinose in the cytosol. L-Arabitol:NADP+ 1-oxidoreductase (EC 1.1.1.21), encoded by 1423790_._3_._peg_._1464 or 1423790_._3_._peg_._1714.
- L-Arabinose <=> L-Ribulose in the cytosol. L-Arabinose aldose-ketose-isomerase (EC 5.3.1.4), encoded by 1423790_._3_._peg_._450.
- L-Xylulose 1-phosphate <=> Glycerone-phosphate + Glycolaldehyde in the cytosol. L-xylulose 1-phosphate glycolaldehyde-lyase (glycerone-phosphate-forming) (EC 4.1.2.19), encoded by 1423790_._3_._peg_._578.